SRR9205982.asm1 (Gibbons-Lab/2021_microbiome_course_data): Reactions with no subsystem
Organism: an organism or community that the file does not name
27 reactions and 21 genes.

1. Aryl alcohol dehydrogenase (AALDH)
   NADH + Phenylacetaldehyde <-> NAD+ + Phenylethyl alcohol  (cytosol)

2. Phosphoribosylaminoimidazole carboxylase (AIRCra)
   5-amino-1-(5-phospho-D-ribosyl)imidazole + ATP + CO2 + H2O -> 5-Carboxyamino-1-(5-phospho-D-ribosyl)imidazole + ADP + 2 H+ + Phosphate  (cytosol)
   Genes: k141_30_21

3. Phosphoribosylaminoimidazole carboxymutase (AIRCrb)
   5-Carboxyamino-1-(5-phospho-D-ribosyl)imidazole -> 5-amino-1-(5-phospho-D-ribosyl)imidazole-4-carboxylate  (cytosol)
   Genes: k141_30_22

4. L-alanine dehydrogenase (ALAD_L2)
   2 H+ + NADH + Ammonia + Pyruvate -> L-Alanine + H2O + NAD+  (cytosol)
   Genes: k141_101_229

5. Biomass reaction (Growth)
   0.000223 10-Formyltetrahydrofolate + 0.513689 L-Alanine + 0.000223 S-Adenosyl-L-methionine + 0.295792 L-Arginine + 0.241055 L-Asparagine + 0.241055 L-Aspartate + 54.1248 ATP + 0.005205 Calcium + 0.005205 Chloride + 0.000576 CoA + 0.0001 Co2+ + 0.133508 CTP + 0.000709 Copper + 0.09158 L-Cysteine + 0.026166 DATP + 0.027017 DCTP + 0.027017 DGTP + 0.026166 DTTP + 0.000223 FAD + 0.006715 Fe2+ + 0.007808 Iron (Fe3+) + 0.26316 L-Glutamine + 0.26316 L-Glutamate + 0.612638 Glycine + 0.215096 GTP + 48.6015 H2O + 0.094738 L-Histidine + 0.290529 L-Isoleucine + 0.195193 Potassium + 0.450531 L-Leucine + 0.343161 L-Lysine + 0.153686 L-Methionine + 0.008675 Magnesium + 0.000223 5,10-Methylenetetrahydrofolate + 0.000691 Manganese + 0.0001 Menaquinol 8 + 0.001831 NAD+ + 0.000447 NADP+ + 0.185265 L-Phenylalanine + 0.221055 L-Proline + 0.000223 Pyridoxal 5'-phosphate + 0.000223 Riboflavin C17H20N4O6 + 0.215792 L-Serine + 0.004338 Sulfate + 0.000223 5,6,7,8-Tetrahydrofolate + 0.000223 Thiamine diphosphate + 0.253687 L-Threonine + 0.056843 L-Tryptophan + 0.137896 L-Tyrosine + 0.1 Undecaprenyl-diphospho-N-acetylmuramoyl-(N-acetylglucosamine)-L-ala-D-glu-meso-2,6-diaminopimeloyl-D-ala-D-ala + 0.144104 UTP + 0.423162 L-Valine + 0.000341 Zinc -> 53.95 ADP + 53.95 H+ + 53.9457 Phosphate + 0.773903 Diphosphate  (cytosol)

6. L-aspartate oxidase (deaminating; oxaloacetate) (ASPO5_2)
   L-Aspartate + H2O + O2 -> Hydrogen peroxide + H+ + Ammonia + Oxaloacetate  (cytosol)
   Genes: k141_60_332

7. Catalase  periplasm (CATpp)
   2 Hydrogen peroxide -> 2 H2O + O2  (periplasm)
   Genes: k141_39_69

8. CTP synthase (NH3) (CTPS1_2)
   ATP + Ammonia + UTP -> ADP + CTP + H+ + Phosphate  (cytosol)
   Genes: k141_26_67

9. FGFT
   N2-Formyl-N1-(5-phospho-D-ribosyl)glycinamide + 2 H+ + 5,6,7,8-Tetrahydrofolate -> N1-(5-Phospho-D-ribosyl)glycinamide + H2O + 5,10-Methenyltetrahydrofolate  (cytosol)
   Genes: k141_30_16 or k141_56_37

10. Fumarate reductase NADH (FRDx)
   Fumarate + H+ + NADH -> NAD+ + Succinate  (cytosol)
   Genes: k141_5_93

11. Aldose 1 epimerase (GALM)
   D-Galactose <-> Alpha D galactose  (cytosol)
   Genes: k141_39_51

12. Galactokinase (GALK2)
   Alpha D galactose + ATP -> ADP + Alpha-D-Galactose 1-phosphate + H+  (cytosol)
   Genes: k141_45_79

13. Glutamine synthetase (GLNS_1)
   ATP + L-Glutamate + Ammonia -> ADP + L-Glutamine + Phosphate  (cytosol)
   Genes: k141_40_56

14. Glutamyl tRNA synthetase (GLUTRS_2)
   ATP + L-Glutamate + TRNA (Glu) -> AMP + L-Glutamyl-tRNA(Glu) + Diphosphate  (cytosol)
   Genes: k141_39_50

15. Glycine oxidoreductase (NADH) (GOR1)
   Glyoxylate + 2 H+ + NADH + Ammonia -> Glycine + H2O + NAD+  (cytosol)
   Genes: k141_101_229

16. Histidinol dehydrogenase (HISTDa_1)
   L-Histidinol + NAD+ -> 2 H+ + L-Histidinal + NADH  (cytosol)
   Genes: k141_68_29

17. Histidinal dehydrogenase (HISTDb_1)
   H2O + L-Histidinal + NAD+ -> H+ + L-Histidine + NADH  (cytosol)
   Genes: k141_68_29

18. 2C-methyl-D-erythritol 2,4 cyclodiphosphate dehydratase (FRDX) (MECDPDH3_syn)
   2-C-methyl-D-erythritol 2,4-cyclodiphosphate + 2 Reduced ferredoxin + H+ -> 2 Oxidized ferredoxin + 1-hydroxy-2-methyl-2-(E)-butenyl 4-diphosphate + H2O  (cytosol)
   Genes: k141_69_126

19. NADH peroxidase (NADHPO), EC 1.11.1.1
   Hydrogen peroxide + H+ + NADH -> 2 H2O + NAD+  (cytosol)
   Genes: k141_69_120 and k141_69_121
   Rhea 18509, 18510; KEGG R00090; MetaNetX MNXR101879

20. NADH oxidase (NOX), EC 1.6.3.1, 1.6.3.3
   H+ + NADH + O2 -> Hydrogen peroxide + NAD+  (cytosol)
   Genes: k141_101_245
   Rhea 11264, 11265; KEGG R07171; MetaNetX MNXR102010

21. PDC
   2-(alpha-Hydroxyethyl)thiamine diphosphate <-> Acetaldehyde + Thiamine diphosphate  (cytosol)

22. Pyruvate acetaldehydetransferase (decarboxylating) (ACLSa_1)
   2 H+ + Pyruvate + Thiamine diphosphate -> 2-(alpha-Hydroxyethyl)thiamine diphosphate + CO2  (cytosol)
   Genes: k141_47_32

23. 2-aceto-2-hydroxybutanoate synthase (ACHBS2)
   2-(alpha-Hydroxyethyl)thiamine diphosphate + 2-Oxobutanoate -> (S)-2-Aceto-2-hydroxybutanoate + H+ + Thiamine diphosphate  (cytosol)
   Genes: k141_47_32

24. Acetolactate synthase (ACLSb_1)
   2-(alpha-Hydroxyethyl)thiamine diphosphate + Pyruvate -> (S)-2-Acetolactate + H+ + Thiamine diphosphate  (cytosol)
   Genes: k141_47_32

25. Phosphonate hydrogenase (periplasm) (PPTHpp)
   H2O + Phosphonate -> Hydrogen + Phosphate  (periplasm)
   Genes: k141_39_44
   Rhea 29451, 29452; MetaNetX MNXR103149

26. Prenyl transferase (PREN)
   Farnesyl diphosphate + 4 Isopentenyl diphosphate -> All-trans-Heptaprenyl diphosphate + 4 Diphosphate  (cytosol)
   Genes: k141_79_60

27. Urease (UREA_1)
   H2O + Urea -> CO2 + 2 Ammonia  (cytosol)

Genes: k141_47_32, k141_30_21, k141_30_22, k141_101_229, k141_60_332, k141_39_69, k141_26_67, k141_30_16, k141_56_37, k141_5_93, k141_45_79, k141_39_51, k141_40_56, k141_39_50, k141_68_29, k141_69_126, k141_69_120, k141_69_121, k141_101_245, k141_39_44, k141_79_60